One subsystem of bin_038 (David-Lee86/min-com-choc), a genome-scale metabolic model of an organism or community that the file does not name: 4 reactions and 6 genes.

reaction | equation | compartment | EC | gene rule | PMID
phytol dehydrogenase | phytol + NAD+ → phytenal + NADH + H+ | cytosol | - | (bin_038_contig16_280956_281147_+) or (bin_038_contig16_280082_280900_+) | -
RXN66-479 | phytenal + NAD+ + H2O → phytenate + NADH + 2 H+ | cytosol | - | (bin_038_contig2_266841_268361_+) or (bin_038_contig2_337251_338717_+) or (bin_038_contig23_9891_11408_+) | -
phytenoyl-CoA synthetase | phytenate + ATP + CoA → phytenoyl-CoA + AMP + diphosphate | cytosol | - | - | -
RXN66-482 | phytenoyl-CoA + NADPH + H+ → phytanoyl-CoA + NADP+ | cytosol | - | bin_038_contig6_641026_642204_- | -

Subsystem: phytol degradation